Aminoacyl-tRNA biosynthesis - Yersinia hibernica LC20
KEGG pathway yel00970
Organism: Yersinia hibernica LC20 (Prokaryotes > Bacteria > Enterobacteria > Yersinia)
Derived from the reference map by orthology, which does not show that the pathway is active here.
Only part of this genome's gene assignments is listed here.
Class: Genetic Information Processing > Translation

Reactions:
* L-Tyrosine => L-Tyrosyl-tRNA(Tyr). ATP + L-Tyrosine + tRNA(Tyr) <=> AMP + Diphosphate + L-Tyrosyl-tRNA(Tyr) (R02918, EC 6.1.1.1). Catalysed by tyrosyl-tRNA synthetase: LC20_02891.
* L-Alanine => L-Alanyl-tRNA. ATP + L-Alanine + tRNA(Ala) <=> AMP + Diphosphate + L-Alanyl-tRNA (R03038, EC 6.1.1.7). Catalysed by alanyl-tRNA synthetase: LC20_04282.
* L-Arginine => L-Arginyl-tRNA(Arg). ATP + L-Arginine + tRNA(Arg) <=> AMP + Diphosphate + L-Arginyl-tRNA(Arg) (R03646, EC 6.1.1.19). Catalysed by arginyl-tRNA synthetase: LC20_02422.
* L-Asparagine => L-Asparaginyl-tRNA(Asn). ATP + L-Asparagine + tRNA(Asn) <=> AMP + Diphosphate + L-Asparaginyl-tRNA(Asn) (R03648, EC 6.1.1.22). Catalysed by asparaginyl-tRNA synthetase: LC20_03449.
* L-Cysteine => L-Cysteinyl-tRNA(Cys). ATP + L-Cysteine + tRNA(Cys) <=> AMP + Diphosphate + L-Cysteinyl-tRNA(Cys) (R03650, EC 6.1.1.16). Catalysed by cysteinyl-tRNA synthetase: cysS (LC20_01490).
* L-Glutamine => Glutaminyl-tRNA. ATP + L-Glutamine + tRNA(Gln) <=> AMP + Diphosphate + Glutaminyl-tRNA (R03652, EC 6.1.1.18). Catalysed by glutaminyl-tRNA synthetase: LC20_01638.
* Glycine => Glycyl-tRNA(Gly). ATP + Glycine + tRNA(Gly) <=> AMP + Diphosphate + Glycyl-tRNA(Gly) (R03654, EC 6.1.1.14). Catalysed by glycyl-tRNA synthetase alpha chain: glyQ (LC20_00032); glycyl-tRNA synthetase beta chain: LC20_00033.
* L-Histidine => L-Histidyl-tRNA(His). ATP + L-Histidine + tRNA(His) <=> AMP + Diphosphate + L-Histidyl-tRNA(His) (R03655, EC 6.1.1.21). Catalysed by histidyl-tRNA synthetase: LC20_04088.
* L-Isoleucine => L-Isoleucyl-tRNA(Ile). ATP + L-Isoleucine + tRNA(Ile) <=> AMP + Diphosphate + L-Isoleucyl-tRNA(Ile) (R03656, EC 6.1.1.5). Catalysed by isoleucyl-tRNA synthetase: LC20_04564.
* L-Leucine => L-Leucyl-tRNA. ATP + L-Leucine + tRNA(Leu) <=> AMP + Diphosphate + L-Leucyl-tRNA (R03657, EC 6.1.1.4). Catalysed by leucyl-tRNA synthetase: leuS (LC20_01612).
* L-Lysine => L-Lysyl-tRNA. ATP + L-Lysine + tRNA(Lys) <=> AMP + Diphosphate + L-Lysyl-tRNA (R03658, EC 6.1.1.6). Catalysed by lysyl-tRNA synthetase, class II: lysS (LC20_00960).
* L-Methionine => L-Methionyl-tRNA. ATP + L-Methionine + tRNA(Met) <=> AMP + Diphosphate + L-Methionyl-tRNA (R03659, EC 6.1.1.10). Catalysed by methionyl-tRNA synthetase: metG (LC20_01961).
* L-Methionyl-tRNA + 10-Formyltetrahydrofolate <=> Tetrahydrofolate + N-Formylmethionyl-tRNA (R03940, EC 2.1.2.9). Catalysed by methionyl-tRNA formyltransferase: LC20_00368.
* L-Phenylalanine => L-Phenylalanyl-tRNA(Phe). ATP + L-Phenylalanine + tRNA(Phe) <=> AMP + Diphosphate + L-Phenylalanyl-tRNA(Phe) (R03660, EC 6.1.1.20). Catalysed by phenylalanyl-tRNA synthetase alpha chain: LC20_02974; phenylalanyl-tRNA synthetase beta chain: LC20_07915.
* L-Proline => L-Prolyl-tRNA(Pro). ATP + L-Proline + tRNA(Pro) <=> AMP + Diphosphate + L-Prolyl-tRNA(Pro) (R03661, EC 6.1.1.15). Catalysed by prolyl-tRNA synthetase: proS (LC20_01221).
* L-Serine => L-Seryl-tRNA(Ser). ATP + L-Serine + tRNA(Ser) <=> AMP + Diphosphate + L-Seryl-tRNA(Ser) (R03662, EC 6.1.1.11). Catalysed by seryl-tRNA synthetase: LC20_03488.
* L-Threonine => L-Threonyl-tRNA(Thr). ATP + L-Threonine + tRNA(Thr) <=> AMP + Diphosphate + L-Threonyl-tRNA(Thr) (R03663, EC 6.1.1.3). Catalysed by threonyl-tRNA synthetase: LC20_02977.
* L-Tryptophan => L-Tryptophanyl-tRNA(Trp). ATP + L-Tryptophan + tRNA(Trp) <=> AMP + Diphosphate + L-Tryptophanyl-tRNA(Trp) (R03664, EC 6.1.1.2). Catalysed by tryptophanyl-tRNA synthetase: trpS (LC20_00283).
* L-Valine => L-Valyl-tRNA(Val). ATP + L-Valine + tRNA(Val) <=> AMP + Diphosphate + L-Valyl-tRNA(Val) (R03665, EC 6.1.1.9). Catalysed by valyl-tRNA synthetase: LC20_04682.
* L-Aspartate => L-Aspartyl-tRNA(Asp). tRNA(Asp) + L-Aspartate + ATP <=> L-Aspartyl-tRNA(Asp) + Diphosphate + AMP (R05577, EC 6.1.1.12). Catalysed by aspartyl-tRNA synthetase: aspS (LC20_02439).
* L-Glutamate => L-Glutamyl-tRNA(Glu). tRNA(Glu) + L-Glutamate + ATP <=> L-Glutamyl-tRNA(Glu) + Diphosphate + AMP (R05578, EC 6.1.1.17). Catalysed by glutamyl-tRNA synthetase: LC20_03867.
* L-Serine => L-Seryl-tRNA(Sec). ATP + L-Serine + tRNA(Sec) <=> AMP + Diphosphate + L-Seryl-tRNA(Sec) (R08218, EC 6.1.1.11). Catalysed by seryl-tRNA synthetase: LC20_03488.
* L-Seryl-tRNA(Sec) => L-Selenocysteinyl-tRNA(Sec). L-Seryl-tRNA(Sec) + Selenophosphoric acid <=> L-Selenocysteinyl-tRNA(Sec) + Orthophosphate (R08219, EC 2.9.1.1). Catalysed by L-seryl-tRNA(Ser) seleniumtransferase: LC20_00050, LC20_00625.

Other genes on the map:
* LC20_08890: tRNA-Ile [K14227]
* LC20_08925: tRNA-Tyr [K14236]
